KBase model GCF_000014285.1: Glycolysis / Gluconeogenesis
Organism: Granulibacter bethesdensis CGDNIH1
18 reactions and 20 genes.
The model file names no subsystems; reactions are grouped by the subsystem or pathway that their identifiers have in BiGG, VMH, KEGG or MetaCyc, so a group may be only a fragment of its pathway.

reaction | equation | compartment | EC | gene rule | PMID
rxn00148_c0: ATP:pyruvate 2-O-phosphotransferase | ATP + Pyruvate ⇌ ADP + Phosphoenolpyruvate + H+ | cytosol | 2.7.1.40 | GBCGDNIH1_RS01880 | -
rxn00459_c0: 2-phospho-D-glycerate hydro-lyase (phosphoenolpyruvate-forming) | 2-Phospho-D-glycerate ⇌ H2O + Phosphoenolpyruvate | cytosol | 4.2.1.11 | GBCGDNIH1_RS06055 | -
rxn00781_c0: D-Glyceraldehyde-3-phosphate:NAD+ oxidoreductase(phosphorylating) | NAD + Phosphate + Glyceraldehyde3-phosphate ⇌ NADH + H+ + 1,3-Bisphospho-D-glycerate | cytosol | 1.2.1.12, 1.2.1.59 | GBCGDNIH1_RS01605 | -
rxn01100_c0: ATP:3-phospho-D-glycerate 1-phosphotransferase | ATP + 3-Phosphoglycerate ⇌ ADP + 1,3-Bisphospho-D-glycerate | cytosol | 2.7.2.3 | GBCGDNIH1_RS01610 | -
rxn01103_c0: 3-Phospho-D-glyceroyl phosphate phosphohydrolase | H2O + 1,3-Bisphospho-D-glycerate → Phosphate + H+ + 3-Phosphoglycerate | cytosol | 3.6.1.7 | GBCGDNIH1_RS02985 | -
rxn01106_c0: 2-Phospho-D-glycerate 2,3-phosphomutase | 2-Phospho-D-glycerate ⇌ 3-Phosphoglycerate | cytosol | 5.4.2.1, 5.4.2.11, 5.4.2.12 | GBCGDNIH1_RS08640 | -
rxn00747_c0: D-glyceraldehyde-3-phosphate aldose-ketose-isomerase | Glyceraldehyde3-phosphate ⇌ Glycerone-phosphate | cytosol | 5.3.1.1 | GBCGDNIH1_RS04230 | -
rxn08615_c0: glycogen synthase (ADPGlc) | ADPglucose + glycogen(n-1) ⇌ ADP + Glycogen | cytosol | 2.4.1.21 | GBCGDNIH1_RS11795 | -
rxn00543_c0: Ethanol:NAD+ oxidoreductase | NAD + Ethanol ⇌ NADH + H+ + Acetaldehyde | cytosol | 1.1.1.1, 1.1.1.71 | GBCGDNIH1_RS11850 and GBCGDNIH1_RS00500 | -
rxn00506_c0: Acetaldehyde:NAD+ oxidoreductase | H2O + NAD + Acetaldehyde → NADH + Acetate + 2 H+ | cytosol | 1.2.1.3, 1.2.1.5 | GBCGDNIH1_RS05245 | -
rxn00175_c0: Acetate:CoA ligase (AMP-forming) | ATP + CoA + Acetate ⇌ PPi + AMP + Acetyl-CoA + H+ | cytosol | 6.2.1.1 | GBCGDNIH1_RS01345 | -
rxn01871_c0: acetyl-CoA:enzyme N6-(dihydrolipoyl)lysine S-acetyltransferase | Acetyl-CoA + Dihydrolipoamide ⇌ CoA + S-Acetyldihydrolipoamide | cytosol | 2.3.1.12 | GBCGDNIH1_RS06075 | -
rxn02342_c0: 2-(alpha-Hydroxyethyl)thiamine diphosphate:lipoamide | Lipoamide + 2-Hydroxyethyl-ThPP ⇌ TPP + S-Acetyldihydrolipoamide | cytosol | 1.2.4.1 | GBCGDNIH1_RS06065 and GBCGDNIH1_RS06070 | -
rxn00011_c0: pyruvate:thiamin diphosphate acetaldehydetransferase (decarboxylating) | Pyruvate + TPP + H+ → CO2 + 2-Hydroxyethyl-ThPP | cytosol | 1.2.4.1, 2.2.1.6, 4.1.1.1 | (GBCGDNIH1_RS07545 and GBCGDNIH1_RS07540) or (GBCGDNIH1_RS06065 and GBCGDNIH1_RS06070) | -
rxn01977_c0: alpha-D-Glucose 6-phosphate ketol-isomerase | D-glucose-6-phosphate ⇌ beta-D-Glucose 6-phosphate | cytosol | 5.1.3.15, 5.3.1.9 | GBCGDNIH1_RS04380 | -
rxn02380_c0: beta-D-Glucose 6-phosphate ketol-isomerase | beta-D-Glucose 6-phosphate ⇌ D-fructose-6-phosphate | cytosol | 5.3.1.9 | GBCGDNIH1_RS04380 | -
rxn01169_c0: ATP:beta-D-glucose 6-phosphotransferase | ATP + beta-D-Glucose ⇌ ADP + H+ + beta-D-Glucose 6-phosphate | cytosol | 2.7.1.1, 2.7.1.2 | GBCGDNIH1_RS05030 | -
rxn01171_c0: D-glucose 1-epimerase | D-Glucose ⇌ beta-D-Glucose | cytosol | 5.1.3.3 | GBCGDNIH1_RS04085 | -

Genes: GBCGDNIH1_RS06065, GBCGDNIH1_RS06070, GBCGDNIH1_RS01880, GBCGDNIH1_RS01605, GBCGDNIH1_RS05245, GBCGDNIH1_RS04380, GBCGDNIH1_RS04230, GBCGDNIH1_RS11795, GBCGDNIH1_RS06075, GBCGDNIH1_RS05030, GBCGDNIH1_RS01610, GBCGDNIH1_RS08640, GBCGDNIH1_RS02985, GBCGDNIH1_RS11850, GBCGDNIH1_RS00500, GBCGDNIH1_RS07545, GBCGDNIH1_RS07540, GBCGDNIH1_RS06055, GBCGDNIH1_RS01345, GBCGDNIH1_RS04085